One subsystem of GCA_002925905.1 (dienerlab/2026_strain_course), a genome-scale metabolic model of an organism or community that the file does not name: 28 reactions and 17 genes.

1. 3-oxoadipate:NAD+ oxidoreductase, EC 1.3.1.32
   H+ + NADH + Maleylacetate => NAD + 3-Oxoadipate  (cytosol)
   Genes: PRDB01000001_1_1227 or PRDB01000001_1_718 or PRDB01000001_1_760 or PRDB01000001_1_866 or PRDB01000001_1_880 or PRDB01000002_1_49 or PRDB01000005_1_69 or PRDB01000006_1_224 or PRDB01000007_1_26 or PRDB01000007_1_68 or PRDB01000007_1_75 or PRDB01000008_1_181 or PRDB01000011_1_191

2. 3-oxoadipate:NADP+ oxidoreductase, EC 1.3.1.32
   H+ + NADPH + Maleylacetate => NADP + 3-Oxoadipate  (cytosol)
   Genes: PRDB01000001_1_1227 or PRDB01000001_1_718 or PRDB01000001_1_760 or PRDB01000001_1_866 or PRDB01000001_1_880 or PRDB01000002_1_49 or PRDB01000005_1_69 or PRDB01000006_1_224 or PRDB01000007_1_26 or PRDB01000007_1_68 or PRDB01000007_1_75 or PRDB01000008_1_181 or PRDB01000011_1_191

3. S-(2,2-dichloro-1-hydroxy)ethyl-glutathione 2,2-dichloroacetaldehyde-lyase (glutathione-forming), EC 2.5.1.18
   S-(2,2-Dichloro-1-hydroxy)ethyl glutathione => GSH + 2,2-Dichloroacetaldehyde  (cytosol)
   Genes: PRDB01000006_1_70 or PRDB01000009_1_70 or PRDB01000013_1_115

4. rxn03702, EC 1.8.5.7
   2 GSH + Tetrachlorohydroquinone <=> H+ + Oxidized glutathione + Cl- + 2,3,6-Trichlorohydroquinone  (cytosol)
   Genes: PRDB01000004_1_171

5. rxn03703, EC 2.5.1.18
   2 GSH + 2,3,6-Trichlorohydroquinone <=> H+ + Oxidized glutathione + Cl- + 2,6-Dichlorohydroquinone  (cytosol)
   Genes: PRDB01000006_1_70 or PRDB01000009_1_70 or PRDB01000013_1_115

6. 1,1-dichloroethylene-epoxide:glutathione S-(chloroepoxyethyl)transferase [2-(S-glutathionyl)acetyl-chloride-forming], EC 2.5.1.18
   GSH + 2,2-Dichlorooxirane <=> H+ + Cl- + 2-(S-Glutathionyl)acetyl chloride  (cytosol)
   Genes: PRDB01000006_1_70 or PRDB01000009_1_70 or PRDB01000013_1_115

7. chloroacetyl-chloride:glutathione S-chloroacetyltransferase, EC 2.5.1.18
   GSH + Chloroacetyl chloride <=> H+ + Cl- + S-(2-Chloroacetyl)glutathione  (cytosol)
   Genes: PRDB01000006_1_70 or PRDB01000009_1_70 or PRDB01000013_1_115

8. trichloroethene:glutathione S-(1,2-dichlorovinyl)transferase, EC 2.5.1.18
   GSH + TCE <=> H+ + Cl- + DCVG  (cytosol)
   Genes: PRDB01000006_1_70 or PRDB01000009_1_70 or PRDB01000013_1_115

9. 2-(S-glutathionyl)acetyl-chloride:glutathione 2-(S-glutathionyl)acetyltransferase, EC 2.5.1.18
   GSH + 2-(S-Glutathionyl)acetyl chloride <=> H+ + Cl- + 2-(S-Glutathionyl)acetyl glutathione  (cytosol)
   Genes: PRDB01000006_1_70 or PRDB01000009_1_70 or PRDB01000013_1_115

10. (1R)-hydroxy-(2R)-glutathionyl-1,2-dihydronaphthalene glutathione-lyase (epoxide-forming), EC 2.5.1.18
   GSH + (1R,2S)-Naphthalene epoxide <=> (1R)-Hydroxy-(2R)-glutathionyl-1,2-dihydronaphthalene  (cytosol)
   Genes: PRDB01000006_1_70 or PRDB01000009_1_70 or PRDB01000013_1_115

11. (1R)-glutathionyl-(2R)-hydroxy-1,2-dihydronaphthalene glutathione-lyase (epoxide-forming), EC 2.5.1.18
   GSH + (1S,2R)-Naphthalene epoxide <=> (1R)-Glutathionyl-(2R)-hydroxy-1,2-dihydronaphthalene  (cytosol)
   Genes: PRDB01000006_1_70 or PRDB01000009_1_70 or PRDB01000013_1_115

12. (1S)-hydroxy-(2S)-glutathionyl-1,2-dihydronaphthalene glutathione-lyase (epoxide-forming), EC 2.5.1.18
   GSH + (1S,2R)-Naphthalene epoxide <=> (1S)-Hydroxy-(2S)-glutathionyl-1,2-dihydronaphthalene  (cytosol)
   Genes: PRDB01000006_1_70 or PRDB01000009_1_70 or PRDB01000013_1_115

13. 1-nitro-7-hydroxy-8-glutathionyl-7,8-dihydronaphthalene glutathione-lyase (epoxide-forming), EC 2.5.1.18
   GSH + 1-Nitronaphthalene-7,8-oxide <=> 1-Nitro-7-hydroxy-8-glutathionyl-7,8-dihydronaphthalene  (cytosol)
   Genes: PRDB01000006_1_70 or PRDB01000009_1_70 or PRDB01000013_1_115

14. 1-nitro-7-glutathionyl-8-hydroxy-7,8-dihydronaphthalene glutathione-lyase (epoxide-forming), EC 2.5.1.18
   GSH + 1-Nitronaphthalene-7,8-oxide <=> 1-Nitro-7-glutathionyl-8-hydroxy-7,8-dihydronaphthalene  (cytosol)
   Genes: PRDB01000006_1_70 or PRDB01000009_1_70 or PRDB01000013_1_115

15. 1-nitro-5-hydroxy-6-glutathionyl-5,6-dihydronaphthalene glutathione-lyase (epoxide-forming), EC 2.5.1.18
   GSH + 1-Nitronaphthalene-5,6-oxide <=> 1-Nitro-5-hydroxy-6-glutathionyl-5,6-dihydronaphthalene  (cytosol)
   Genes: PRDB01000006_1_70 or PRDB01000009_1_70 or PRDB01000013_1_115

16. 1-nitro-5-glutathionyl-6-hydroxy-5,6-dihydronaphthalene glutathione-lyase (epoxide-forming), EC 2.5.1.18
   GSH + 1-Nitronaphthalene-5,6-oxide <=> 1-Nitro-5-glutathionyl-6-hydroxy-5,6-dihydronaphthalene  (cytosol)
   Genes: PRDB01000006_1_70 or PRDB01000009_1_70 or PRDB01000013_1_115

17. 3,4-dihydro-3-hydroxy-4-S-glutathionyl bromobenzene glutathione-lyase (epoxide-forming), EC 2.5.1.18
   GSH + Bromobenzene-3,4-oxide <=> 3,4-Dihydro-3-hydroxy-4-S-glutathionyl bromobenzene  (cytosol)
   Genes: PRDB01000006_1_70 or PRDB01000009_1_70 or PRDB01000013_1_115

18. 2,3-dihydro-2-S-glutathionyl-3-hydroxy bromobenzene glutathione-lyase (epoxide-forming), EC 2.5.1.18
   GSH + Bromobenzene-2,3-oxide <=> 2,3-Dihydro-2-S-glutathionyl-3-hydroxy bromobenzene  (cytosol)
   Genes: PRDB01000006_1_70 or PRDB01000009_1_70 or PRDB01000013_1_115

19. 4,5-dihydro-4-hydroxy-5-S-glutathionyl-benzo[a]pyrene glutathione-lyase (epoxide-forming), EC 2.5.1.18
   GSH + Benzo[a]pyrene-4,5-oxide <=> 4,5-Dihydro-4-hydroxy-5-S-glutathionyl-benzo[a]pyrene  (cytosol)
   Genes: PRDB01000006_1_70 or PRDB01000009_1_70 or PRDB01000013_1_115

20. 7,8-dihydro-7-hydroxy-8-S-glutathionyl-benzo[a]pyrene hydrolase, EC 2.5.1.18
   GSH + Benzo[a]pyrene-7,8-diol <=> H2O + 7,8-Dihydro-7-hydroxy-8-S-glutathionyl-benzo[a]pyrene  (cytosol)
   Genes: PRDB01000006_1_70 or PRDB01000009_1_70 or PRDB01000013_1_115

21. 7,8-dihydro-7-hydroxy-8-S-glutathionyl-benzo[a]pyrene hydrolase, EC 2.5.1.18
   GSH + Benzo[a]pyrene-cis-7,8-dihydrodiol <=> H2O + 7,8-Dihydro-7-hydroxy-8-S-glutathionyl-benzo[a]pyrene  (cytosol)
   Genes: PRDB01000006_1_70 or PRDB01000009_1_70 or PRDB01000013_1_115

22. 1,2-dibromoethane:glutathione ethylenetransferase (episulfonium-forming), EC 2.5.1.18
   GSH + 1,2-Dibromoethane <=> H+ + 2 HBr + Glutathione episulfonium ion  (cytosol)
   Genes: PRDB01000006_1_70 or PRDB01000009_1_70 or PRDB01000013_1_115

23. 2-bromoacetaldehyde:glutathione S-(formylmethyl)transferase, EC 2.5.1.18
   GSH + 2-Bromoacetaldehyde <=> H+ + HBr + S-(Formylmethyl)glutathione  (cytosol)
   Genes: PRDB01000006_1_70 or PRDB01000009_1_70 or PRDB01000013_1_115

24. RX:glutathione R-transferase, EC 2.5.1.18
   GSH + RX <=> H+ + HX + R-S-Glutathione  (cytosol)
   Genes: PRDB01000006_1_70 or PRDB01000009_1_70 or PRDB01000013_1_115

25. R-nitrile:glutathione R-transferase, EC 2.5.1.18
   GSH + R-CN <=> H+ + HCN + R-S-Glutathione  (cytosol)
   Genes: PRDB01000006_1_70 or PRDB01000009_1_70 or PRDB01000013_1_115

26. 4-glutathionyl cyclophosphamide hydrolase, EC 2.5.1.18
   GSH + Aldophosphamide => H2O + 4-Glutathionyl cyclophosphamide  (cytosol)
   Genes: PRDB01000006_1_70 or PRDB01000009_1_70 or PRDB01000013_1_115

27. glutathione-S-transferase, EC 2.5.1.18
   GSH + 2,3-Epoxyaflatoxin B1 <=> Aflatoxin B1exo-8,9-epoxide-GSH  (cytosol)
   Genes: PRDB01000006_1_70 or PRDB01000009_1_70 or PRDB01000013_1_115

28. maleylacetate reductase, EC 1.3.1.32
   H+ + NADH + 5-Methylmaleylacetate => NAD + 2-Methyl-3-oxoadipate  (cytosol)
   Genes: PRDB01000001_1_1227 or PRDB01000001_1_718 or PRDB01000001_1_760 or PRDB01000001_1_866 or PRDB01000001_1_880 or PRDB01000002_1_49 or PRDB01000005_1_69 or PRDB01000006_1_224 or PRDB01000007_1_26 or PRDB01000007_1_68 or PRDB01000007_1_75 or PRDB01000008_1_181 or PRDB01000011_1_191

Subsystem: pentachlorophenol degradation